# Biosynthesis of cofactors - Flammeovirga kamogawensis (part 2 of 2)
KEGG pathway fka01240
Organism: Flammeovirga kamogawensis (Prokaryotes > Bacteria > Bacteroidota > Flammeovirga)
Projected from a reference pathway through KEGG orthologs, so not all of it need apply to this organism.

Thiamine biosynthesis, prokaryotes, AIR (+ DXP/tyrosine) => TMP/TPP (module M00127, partly present):
2. Adenylyl-[sulfur-carrier protein] => Thiocarboxy-[sulfur-carrier protein]. Reaction R07461. No gene is listed for this step.
3. New starting compound: L-Tyrosine => Iminoglycine. L-Tyrosine + S-Adenosyl-L-methionine + Reduced acceptor <=> Iminoglycine + 4-Cresol + 5'-Deoxyadenosine + L-Methionine + Acceptor (R10246, EC 4.1.99.19). Catalysed by 2-iminoacetate synthase: thiH (KM029_14230).
4. 1-Deoxy-D-xylulose 5-phosphate + Iminoglycine + Thiocarboxy-[sulfur-carrier protein] => 2-[(2R,5Z)-2-Carboxy-4-methylthiazol-5(2H)-ylidene]ethyl phosphate. 1-Deoxy-D-xylulose 5-phosphate + Iminoglycine + Thiocarboxy-[sulfur-carrier protein] <=> 2-[(2R,5Z)-2-Carboxy-4-methylthiazol-5(2H)-ylidene]ethyl phosphate + Sulfur-carrier protein + 2 H2O (R10247, EC 2.8.1.10). Catalysed by thiazole synthase: KM029_14235.
5. 2-[(2R,5Z)-2-Carboxy-4-methylthiazol-5(2H)-ylidene]ethyl phosphate => 2-(2-Carboxy-4-methylthiazol-5-yl)ethyl phosphate. Reaction R09977. No gene is listed for this step.
6. New starting compound: Aminoimidazole ribotide => 4-Amino-2-methyl-5-(phosphooxymethyl)pyrimidine. Aminoimidazole ribotide + S-Adenosyl-L-methionine <=> 4-Amino-2-methyl-5-(phosphooxymethyl)pyrimidine + 5'-Deoxyadenosine + L-Methionine + Formate + CO (R03472, EC 4.1.99.17). Catalysed by phosphomethylpyrimidine synthase: thiC (KM029_14255).
7. 4-Amino-2-methyl-5-(phosphooxymethyl)pyrimidine => 4-Amino-5-hydroxymethyl-2-methylpyrimidine diphosphate. ATP + 4-Amino-2-methyl-5-(phosphooxymethyl)pyrimidine <=> ADP + 4-Amino-5-hydroxymethyl-2-methylpyrimidine diphosphate (R04509, EC 2.7.4.7). Catalysed by hydroxymethylpyrimidine/phosphomethylpyrimidine kinase: KM029_14245.
8. 4-Amino-5-hydroxymethyl-2-methylpyrimidine diphosphate + 2-(2-Carboxy-4-methylthiazol-5-yl)ethyl phosphate => Thiamin monophosphate. 4-Amino-5-hydroxymethyl-2-methylpyrimidine diphosphate + 2-(2-Carboxy-4-methylthiazol-5-yl)ethyl phosphate <=> Thiamin monophosphate + Diphosphate + CO2 (R10712, EC 2.5.1.3). Catalysed by thiamine-phosphate pyrophosphorylase: KM029_14240, KM029_14250.
9. Thiamin monophosphate => Thiamin diphosphate. ATP + Thiamin monophosphate <=> ADP + Thiamin diphosphate (R00617, EC 2.7.4.16). Catalysed by thiamine-monophosphate kinase: thiL (KM029_02945).

De novo pyrimidine biosynthesis, glutamine (+ PRPP) => UMP (module M00051, partly present):
1. L-Glutamine => Carbamoyl phosphate. 2 ATP + L-Glutamine + HCO3- + H2O <=> 2 ADP + Orthophosphate + L-Glutamate + Carbamoyl phosphate (R00575, EC 6.3.5.5). Catalysed by carbamoyl-phosphate synthase large subunit: carB (KM029_00425); carbamoyl-phosphate synthase small subunit: carA (KM029_10390).
2. Carbamoyl phosphate => N-Carbamoyl-L-aspartate. Carbamoyl phosphate + L-Aspartate <=> Orthophosphate + N-Carbamoyl-L-aspartate (R01397, EC 2.1.3.2). Catalysed by aspartate carbamoyltransferase catalytic subunit: KM029_02125.
3. N-Carbamoyl-L-aspartate => (S)-Dihydroorotate. (S)-Dihydroorotate + H2O <=> N-Carbamoyl-L-aspartate (R01993, EC 3.5.2.3). Catalysed by dihydroorotase: KM029_04090, KM029_13120.
4. (S)-Dihydroorotate => Orotate. (S)-Dihydroorotate + Quinone <=> Orotate + Hydroquinone (R01868, EC 1.3.5.2). Catalysed by dihydroorotate dehydrogenase: KM029_02610.
5. Orotate + 5-Phospho-alpha-D-ribose 1-diphosphate => Orotidine 5'-phosphate. Orotidine 5'-phosphate + Diphosphate <=> Orotate + 5-Phospho-alpha-D-ribose 1-diphosphate (R01870, EC 2.4.2.10). Catalysed by orotate phosphoribosyltransferase: KM029_02600.
6. Orotidine 5'-phosphate => UMP. Orotidine 5'-phosphate <=> UMP + CO2 (R00965, EC 4.1.1.23). Catalysed by orotidine-5'-phosphate decarboxylase: pyrF (KM029_05615).

Menaquinone biosynthesis, chorismate (+ polyprenyl-PP) => menaquinol (module M00116, partly present):
1. Chorismate <=> Isochorismate. Reaction R01717. No gene is listed for this step.
2. Isochorismate => 2-Succinyl-5-enolpyruvyl-6-hydroxy-3-cyclohexene-1-carboxylate. Isochorismate + 2-Oxoglutarate <=> 2-Succinyl-5-enolpyruvyl-6-hydroxy-3-cyclohexene-1-carboxylate + CO2 (R08165, EC 2.2.1.9). Catalysed by 2-succinyl-5-enolpyruvyl-6-hydroxy-3-cyclohexene-1-carboxylate synthase: menD (KM029_05325).
3. 2-Succinyl-5-enolpyruvyl-6-hydroxy-3-cyclohexene-1-carboxylate => (1R,6R)-6-Hydroxy-2-succinylcyclohexa-2,4-diene-1-carboxylate. Reaction R08166. No gene is listed for this step.
4. (1R,6R)-6-Hydroxy-2-succinylcyclohexa-2,4-diene-1-carboxylate => 2-Succinylbenzoate. Reaction R04031. No gene is listed for this step.
5. 2-Succinylbenzoate => 2-Succinylbenzoyl-CoA. ATP + 2-Succinylbenzoate + CoA <=> AMP + Diphosphate + 2-Succinylbenzoyl-CoA (R04030, EC 6.2.1.26). Catalysed by o-succinylbenzoate---CoA ligase: KM029_11705, KM029_16845.
6. 2-Succinylbenzoyl-CoA => 1,4-Dihydroxy-2-naphthoyl-CoA. 2-Succinylbenzoyl-CoA <=> 1,4-Dihydroxy-2-naphthoyl-CoA + H2O (R07263, EC 4.1.3.36). Catalysed by naphthoate synthase: KM029_10165.
7. 1,4-Dihydroxy-2-naphthoyl-CoA => 1,4-Dihydroxy-2-naphthoate. 1,4-Dihydroxy-2-naphthoyl-CoA + H2O <=> 1,4-Dihydroxy-2-naphthoate + CoA (R07262, EC 3.1.2.28). Catalysed by 1,4-dihydroxy-2-naphthoyl-CoA hydrolase: KM029_17110.
8. 1,4-Dihydroxy-2-naphthoate + all-trans-Polyprenyl diphosphate => Demethylmenaquinol. all-trans-Polyprenyl diphosphate + 1,4-Dihydroxy-2-naphthoate <=> Demethylmenaquinol + Diphosphate + CO2 (R10757, EC 2.5.1.74). Catalysed by 1,4-dihydroxy-2-naphthoate polyprenyltransferase: KM029_02435.
9. Demethylmenaquinol => Menaquinol. Demethylmenaquinol + S-Adenosyl-L-methionine <=> Menaquinol + S-Adenosyl-L-homocysteine (R09736, EC 2.1.1.163). Catalysed by demethylmenaquinone methyltransferase / 2-methoxy-6-polyprenyl-1,4-benzoquinol methylase: ubiE (KM029_10980).

Pimeloyl-ACP biosynthesis, BioC-BioH pathway, malonyl-ACP => pimeloyl-ACP (module M00572, partly present):
1. Malonyl-[acyl-carrier protein] => Malonyl-[acp] methyl ester. S-Adenosyl-L-methionine + Malonyl-[acyl-carrier protein] <=> S-Adenosyl-L-homocysteine + Malonyl-[acp] methyl ester (R09543, EC 2.1.1.197). Catalysed by malonyl-CoA O-methyltransferase: bioC (KM029_01180).
2. Malonyl-[acp] methyl ester => 3-Ketoglutaryl-[acp] methyl ester. Malonyl-[acp] methyl ester + Malonyl-[acyl-carrier protein] <=> 3-Ketoglutaryl-[acp] methyl ester + CO2 + Acyl-carrier protein (R10115, EC 2.3.1.179). Catalysed by 3-oxoacyl-[acyl-carrier-protein] synthase II: fabF (KM029_16445).
3. 3-Ketoglutaryl-[acp] methyl ester => 3-Hydroxyglutaryl-[acp] methyl ester. 3-Ketoglutaryl-[acp] methyl ester + NADPH + H+ <=> 3-Hydroxyglutaryl-[acp] methyl ester + NADP+ (R10116, EC 1.1.1.100). Catalysed by 3-oxoacyl-[acyl-carrier protein] reductase: KM029_06600, KM029_07135, fabG (KM029_09570), KM029_18345, KM029_25610.
4. 3-Hydroxyglutaryl-[acp] methyl ester => Enoylglutaryl-[acp] methyl ester. Reaction R10117. No gene is listed for this step.
5. Enoylglutaryl-[acp] methyl ester => Glutaryl-[acp] methyl ester. Reaction R10118. No gene is listed for this step.
6. Glutaryl-[acp] methyl ester => 3-Ketopimeloyl-[acp] methyl ester. Glutaryl-[acp] methyl ester + Malonyl-[acyl-carrier protein] <=> 3-Ketopimeloyl-[acp] methyl ester + CO2 + Acyl-carrier protein (R10119, EC 2.3.1.179). Catalysed by 3-oxoacyl-[acyl-carrier-protein] synthase II: fabF.
7. 3-Ketopimeloyl-[acp] methyl ester => 3-Hydroxypimeloyl-[acp] methyl ester. 3-Ketopimeloyl-[acp] methyl ester + NADPH + H+ <=> 3-Hydroxypimeloyl-[acp] methyl ester + NADP+ (R10120, EC 1.1.1.100). Catalysed by 3-oxoacyl-[acyl-carrier protein] reductase: KM029_06600, KM029_07135, fabG, KM029_18345, KM029_25610.
8. 3-Hydroxypimeloyl-[acp] methyl ester => Enoylpimeloyl-[acp] methyl ester. Reaction R10121. No gene is listed for this step.
9. Enoylpimeloyl-[acp] methyl ester => Pimeloyl-[acyl-carrier protein] methyl ester. Reaction R10122. No gene is listed for this step.
10. Pimeloyl-[acyl-carrier protein] methyl ester => Pimeloyl-[acyl-carrier protein]. Pimeloyl-[acyl-carrier protein] methyl ester + H2O <=> Pimeloyl-[acyl-carrier protein] + Methanol (R09725, EC 3.1.1.85). Catalysed by pimeloyl-[acyl-carrier protein] methyl ester esterase: KM029_01185.

Molybdenum cofactor biosynthesis, GTP => molybdenum cofactor (module M00880, partly present):
1. GTP => (8S)-3',8-Cyclo-7,8-dihydroguanosine 5'-triphosphate. GTP + S-Adenosyl-L-methionine + Reduced acceptor <=> (8S)-3',8-Cyclo-7,8-dihydroguanosine 5'-triphosphate + 5'-Deoxyadenosine + L-Methionine + Acceptor (R09394, EC 4.1.99.22). Catalysed by GTP 3',8-cyclase: moaA (KM029_00090).
2. (8S)-3',8-Cyclo-7,8-dihydroguanosine 5'-triphosphate => Precursor Z. (8S)-3',8-Cyclo-7,8-dihydroguanosine 5'-triphosphate + H2O <=> Precursor Z + Diphosphate (R11372, EC 4.6.1.17). Catalysed by cyclic pyranopterin monophosphate synthase: KM029_00215, moaC (KM029_00220).
3. Precursor Z => Molybdopterin. Precursor Z + 2 Thiocarboxy-[sulfur-carrier protein] <=> Molybdopterin + 2 Sulfur-carrier protein (R09395, EC 2.8.1.12). Catalysed by molybdopterin synthase catalytic subunit: KM029_00150.
4. Molybdopterin => Adenylated molybdopterin. Reaction R09726. No gene is listed for this step.
5. Adenylated molybdopterin => Molybdoenzyme molybdenum cofactor. Adenylated molybdopterin + Molybdate <=> Molybdoenzyme molybdenum cofactor + AMP + H2O (R09735, EC 2.10.1.1). Catalysed by molybdopterin molybdotransferase: KM029_00225.

Coenzyme M biosynthesis (module M00358, partly present):
1. Phosphoenolpyruvate => (2R)-O-Phospho-3-sulfolactate. (2R)-O-Phospho-3-sulfolactate <=> Sulfite + Phosphoenolpyruvate (R07476, EC 4.4.1.19). Catalysed by phosphosulfolactate synthase: KM029_12810.
2. (2R)-O-Phospho-3-sulfolactate => (2R)-3-Sulfolactate. (2R)-O-Phospho-3-sulfolactate + H2O <=> (2R)-3-Sulfolactate + Orthophosphate (R05789, EC 3.1.3.71). Catalysed by 2-phosphosulfolactate phosphatase: KM029_06420.
3. (2R)-3-Sulfolactate => 3-Sulfopyruvate. (2R)-3-Sulfolactate + NAD+ <=> 3-Sulfopyruvate + NADH + H+ (R07136, EC 1.1.1.337). Catalysed by L-2-hydroxycarboxylate dehydrogenase (NAD+): KM029_13735, KM029_15620.
4. 3-Sulfopyruvate => Sulfoacetaldehyde. Reaction R05774. No gene is listed for this step.
5. Sulfoacetaldehyde => Coenzyme M. Reaction R09153. No gene is listed for this step.

Glutathione biosynthesis, glutamate => glutathione (module M00118, partly present):
1. L-Glutamate => gamma-L-Glutamyl-L-cysteine. ATP + L-Glutamate + L-Cysteine <=> ADP + Orthophosphate + gamma-L-Glutamyl-L-cysteine (R00894, EC 6.3.2.2). Catalysed by glutamate---cysteine ligase: gshAB (KM029_19345).
2. gamma-L-Glutamyl-L-cysteine => Glutathione. ATP + gamma-L-Glutamyl-L-cysteine + Glycine <=> ADP + Orthophosphate + Glutathione (R00497, EC 6.3.2.3). Catalysed by glutamate---cysteine ligase / glutathione synthase: gshAB.

Further reactions:
Sirohydrochlorin => Cobalt-sirohydrochlorin. Sirohydrochlorin + Cobalt ion <=> Cobalt-sirohydrochlorin + 2 H+ (R05807, EC 4.99.1.3). Catalysed by sirohydrochlorin cobaltochelatase: KM029_20910.
Cobalt-sirohydrochlorin => Cobalt-factor III. Cobalt-sirohydrochlorin + S-Adenosyl-L-methionine <=> Cobalt-factor III + S-Adenosyl-L-homocysteine (R05808, EC 2.1.1.151). Catalysed by precorrin-2/cobalt-factor-2 C20-methyltransferase: cobI (KM029_20915).
Cobalt-precorrin 5B => Cobalt-precorrin 6. Cobalt-precorrin 5B + S-Adenosyl-L-methionine <=> Cobalt-precorrin 6 + S-Adenosyl-L-homocysteine (R07773, EC 2.1.1.195). Catalysed by cobalt-precorrin-5B (C1)-methyltransferase: cbiD (KM029_20940).
Cobalt-dihydro-precorrin 6 => Cobalt-precorrin 7. Cobalt-dihydro-precorrin 6 + S-Adenosyl-L-methionine <=> Cobalt-precorrin 7 + S-Adenosyl-L-homocysteine + CO2 (R07774, EC 2.1.1.196). Catalysed by precorrin-6B C5,15-methyltransferase / cobalt-precorrin-6B C5,C15-methyltransferase: cbiE (KM029_20925).
Cobalt-precorrin 7 => Cobalt-precorrin 8. Cobalt-precorrin 7 + S-Adenosyl-L-methionine <=> Cobalt-precorrin 8 + S-Adenosyl-L-homocysteine (R07775, EC 2.1.1.289). Catalysed by precorrin-6B C5,15-methyltransferase / cobalt-precorrin-6B C5,C15-methyltransferase: cbiE.
Cobyrinate => Cob(II)yrinate a,c diamide. Cobyrinate + 2 L-Glutamine + 2 ATP + 2 H2O <=> Cob(II)yrinate a,c diamide + 2 L-Glutamate + 2 ADP + 2 Orthophosphate (R05815, EC 6.3.5.11). Catalysed by cobyrinic acid a,c-diamide synthase: KM029_20960.
Precorrin 2 => Precorrin 3A. S-Adenosyl-L-methionine + Precorrin 2 <=> S-Adenosyl-L-homocysteine + Precorrin 3A + H+ (R03948, EC 2.1.1.130). Catalysed by precorrin-2/cobalt-factor-2 C20-methyltransferase: cobI.
Precorrin 6Y => Precorrin 8X. 2 S-Adenosyl-L-methionine + Precorrin 6Y <=> 2 S-Adenosyl-L-homocysteine + Precorrin 8X + CO2 (R05149, EC 2.1.1.132). Catalysed by precorrin-6B C5,15-methyltransferase / cobalt-precorrin-6B C5,C15-methyltransferase: cbiE.
Hydrogenobyrinate => Hydrogenobyrinate a,c diamide. Hydrogenobyrinate + 2 L-Glutamine + 2 ATP + 2 H2O <=> Hydrogenobyrinate a,c diamide + 2 Orthophosphate + 2 L-Glutamate + 2 ADP (R05224, EC 6.3.5.9). Catalysed by cobyrinic acid a,c-diamide synthase: KM029_20960.
Hydrogenobyrinate a,c diamide => Cob(II)yrinate a,c diamide. Hydrogenobyrinate a,c diamide + Cobalt ion + ATP + H2O <=> Cob(II)yrinate a,c diamide + Orthophosphate + ADP + H+ (R05227, EC 6.6.1.2). Catalysed by cobaltochelatase CobN: cobN (KM029_20975).
2-Methoxy-6-all-trans-polyprenyl-1,4-benzoquinol => 5-Methoxy-2-methyl-3-(all-trans-polyprenyl)benzene-1,4-diol. S-Adenosyl-L-methionine + 2-Methoxy-6-all-trans-polyprenyl-1,4-benzoquinol <=> S-Adenosyl-L-homocysteine + 5-Methoxy-2-methyl-3-(all-trans-polyprenyl)benzene-1,4-diol (R09737, EC 2.1.1.201). Catalysed by demethylmenaquinone methyltransferase / 2-methoxy-6-polyprenyl-1,4-benzoquinol methylase: ubiE.
D-Fructose 6-phosphate => D-Mannose 6-phosphate. D-Mannose 6-phosphate <=> D-Fructose 6-phosphate (R00772, EC 5.3.1.8). Catalysed by mannose-6-phosphate isomerase: manA (KM029_17980).
UDP-glucose => UDP-glucuronate. UDP-glucose + H2O + 2 NAD+ <=> UDP-glucuronate + 2 NADH + 2 H+ (R00286, EC 1.1.1.22). Catalysed by UDPglucose 6-dehydrogenase: KM029_11535.
D-Glucuronate => L-Gulonate. L-Gulonate + NADP+ <=> D-Glucuronate + NADPH + H+ (R01481, EC 1.1.1.2). Catalysed by alcohol dehydrogenase (NADP+): KM029_07435.
2-Oxo-3-hydroxy-4-phosphobutanoate <=> O-Phospho-4-hydroxy-L-threonine. O-Phospho-4-hydroxy-L-threonine + 2-Oxoglutarate <=> 2-Oxo-3-hydroxy-4-phosphobutanoate + L-Glutamate (R05085, EC 2.6.1.52). Catalysed by phosphoserine aminotransferase: KM029_01355.
3-Amino-2-oxopropyl phosphate => Pyridoxine phosphate. 3-Amino-2-oxopropyl phosphate + 1-Deoxy-D-xylulose 5-phosphate <=> Pyridoxine phosphate + Orthophosphate + 2 H2O (R05838, EC 2.6.99.2). Catalysed by pyridoxine 5-phosphate synthase: KM029_17655.
Pyridoxine phosphate => Pyridoxal phosphate. Pyridoxine phosphate + Oxygen <=> Hydrogen peroxide + Pyridoxal phosphate (R00278, EC 1.4.3.5). Catalysed by pyridoxamine 5'-phosphate oxidase: pdxH (KM029_17620).
Thiamin monophosphate => Thiamine. Thiamin monophosphate + H2O <=> Thiamine + Orthophosphate (R02135, EC 3.1.3.1). Catalysed by alkaline phosphatase: KM029_23845.
Thiamine => Thiamin diphosphate. ATP + Thiamine <=> AMP + Thiamin diphosphate (R00619, EC 2.7.6.2). Catalysed by thiamine pyrophosphokinase: KM029_18595.
L-Tyrosine => Tyramine. L-Tyrosine <=> Tyramine + CO2 (R00736, EC 4.1.1.25). Catalysed by tyrosine decarboxylase / aspartate 1-decarboxylase: KM029_22935.
3-Aminopropanal => beta-Alanine. 3-Aminopropanal + NAD+ + H2O <=> beta-Alanine + NADH + H+ (R00904, EC 1.2.1.3). Catalysed by aldehyde dehydrogenase (NAD+): KM029_12610.
8-Amino-7-(carboxyamino)nonanoate => Dethiobiotin. 8-Amino-7-(carboxyamino)nonanoate + ATP <=> Dethiobiotin + ADP + Orthophosphate (R12934, EC 6.3.3.3). Catalysed by dethiobiotin synthetase: bioD.
Chorismate => 4-Amino-4-deoxychorismate. Chorismate + L-Glutamine <=> 4-Amino-4-deoxychorismate + L-Glutamate (R01716, EC 2.6.1.85). Catalysed by para-aminobenzoate synthetase component I: KM029_14270.
Phylloquinone => Phylloquinol. Phylloquinone + NADH + H+ <=> Phylloquinol + NAD+ (R03816, EC 1.6.5.2). Catalysed by NAD(P)H dehydrogenase (quinone): KM029_21330.
Heme => Heme O. Heme + H2O + trans,trans-Farnesyl diphosphate <=> Heme O + Diphosphate (R07411, EC 2.5.1.141). Catalysed by heme o synthase: cyoE (KM029_02460).
Heme O => Heme A. Heme O + H2O + 2 Acceptor <=> Heme A + 2 Reduced acceptor (R07412, EC 1.17.99.9). Catalysed by heme a synthase: KM029_02455.
GTP => 7,8-Dihydroneopterin 3'-triphosphate. GTP + H2O <=> 7,8-Dihydroneopterin 3'-triphosphate + Formate (R00424, EC 3.5.4.16). Catalysed by GTP cyclohydrolase IA: folE.
7,8-Dihydroneopterin 3'-triphosphate => 6-Pyruvoyltetrahydropterin. 7,8-Dihydroneopterin 3'-triphosphate <=> 6-Pyruvoyltetrahydropterin + Triphosphate (R04286, EC 4.2.3.12). Catalysed by 6-pyruvoyltetrahydropterin/6-carboxytetrahydropterin synthase: KM029_00455, KM029_00525, KM029_08935.
4-Methyl-5-(2-phosphooxyethyl)thiazole + 4-Amino-5-hydroxymethyl-2-methylpyrimidine diphosphate => Thiamin monophosphate. 4-Amino-5-hydroxymethyl-2-methylpyrimidine diphosphate + 4-Methyl-5-(2-phosphooxyethyl)thiazole <=> Diphosphate + Thiamin monophosphate (R03223, EC 2.5.1.3). Catalysed by thiamine-phosphate pyrophosphorylase: KM029_14240, KM029_14250.
Menaquinone => Menaquinol. Menaquinone + H+ + NADH <=> Menaquinol + NAD+ (R02964, EC 1.6.5.2). Catalysed by NAD(P)H dehydrogenase (quinone): KM029_21330.
NAD+ => NADP+. ATP + NAD+ <=> ADP + NADP+ (R00104, EC 2.7.1.23). Catalysed by NAD+ kinase: KM029_15670, KM029_16125.
Dihydrofolate <=> Folate. Dihydrofolate + NAD+ <=> Folate + NADH + H+ (R02235, EC 1.5.1.3). Catalysed by dihydrofolate reductase: KM029_13680.
Folate => Tetrahydrofolate. Tetrahydrofolate + 2 NAD+ <=> Folate + 2 NADH + 2 H+ (R00937, EC 1.5.1.3). Catalysed by dihydrofolate reductase: KM029_13680.
Tetrahydrofolate <=> THF-L-glutamate. ATP + Tetrahydrofolate + L-Glutamate <=> ADP + Orthophosphate + THF-L-glutamate (R00942, EC 6.3.2.17). Catalysed by dihydrofolate synthase / folylpolyglutamate synthase: KM029_07070.
Folate => Tetrahydrofolate. Tetrahydrofolate + 2 NADP+ <=> Folate + 2 NADPH + 2 H+ (R00940, EC 1.5.1.3). Catalysed by dihydrofolate reductase: KM029_13680.
Dihydrofolate <=> Folate. Dihydrofolate + NADP+ <=> Folate + NADPH + H+ (R02236, EC 1.5.1.3). Catalysed by dihydrofolate reductase: KM029_13680.
4-Amino-5-hydroxymethyl-2-methylpyrimidine => 4-Amino-2-methyl-5-(phosphooxymethyl)pyrimidine. ATP + 4-Amino-5-hydroxymethyl-2-methylpyrimidine <=> ADP + 4-Amino-2-methyl-5-(phosphooxymethyl)pyrimidine (R03471, EC 2.7.1.49). Catalysed by hydroxymethylpyrimidine/phosphomethylpyrimidine kinase: KM029_14245.
Enzyme N6-(dihydrolipoyl)lysine <=> Enzyme N6-(lipoyl)lysine. Enzyme N6-(dihydrolipoyl)lysine + NAD+ <=> Enzyme N6-(lipoyl)lysine + NADH + H+ (R07618, EC 1.8.1.4). Catalysed by dihydrolipoyl dehydrogenase: lpdA (KM029_01410), lpdA (KM029_11225).
Pyridoxal <=> Pyridoxal phosphate. ATP + Pyridoxal <=> ADP + Pyridoxal phosphate (R00174, EC 2.7.1.35). Catalysed by pyridoxine kinase: pdxY (KM029_24125).
L-Methionine => S-Adenosyl-L-methionine. Orthophosphate + Diphosphate + S-Adenosyl-L-methionine <=> ATP + L-Methionine + H2O (R00177, EC 2.5.1.6). Catalysed by S-adenosylmethionine synthetase: metK (KM029_08170).
Nicotinamide => Nicotinate. Nicotinamide + H2O <=> Nicotinate + Ammonia (R01268, EC 3.5.1.19). Catalysed by nicotinamidase/pyrazinamidase: pncA (KM029_17200).
Nicotinate => Nicotinate D-ribonucleotide. Nicotinate D-ribonucleotide + Diphosphate + ADP + Orthophosphate <=> Nicotinate + 5-Phospho-alpha-D-ribose 1-diphosphate + ATP + H2O + H+ (R01724, EC 6.3.4.21). Catalysed by nicotinate phosphoribosyltransferase: KM029_18000.
Cob(I)alamin => Cobamide coenzyme. ATP + Cob(I)alamin <=> Triphosphate + Cobamide coenzyme (R01492, EC 2.5.1.17). Catalysed by cob(I)alamin adenosyltransferase: KM029_08720, KM029_12310, KM029_20965.
Pyridoxine <=> Pyridoxine phosphate. ATP + Pyridoxine <=> ADP + Pyridoxine phosphate (R01909, EC 2.7.1.35). Catalysed by pyridoxine kinase: pdxY.
3-(4-Hydroxyphenyl)pyruvate => Homogentisate. 3-(4-Hydroxyphenyl)pyruvate + Oxygen <=> Homogentisate + CO2 (R02521, EC 1.13.11.27). Catalysed by 4-hydroxyphenylpyruvate dioxygenase: hppD (KM029_00990).
L-Cysteine => [Enzyme]-S-sulfanylcysteine. [Enzyme]-cysteine + L-Cysteine <=> [Enzyme]-S-sulfanylcysteine + L-Alanine (R07460, EC 2.8.1.7). Catalysed by cysteine desulfurase: KM029_13510.
7,8-Dihydrobiopterin => Tetrahydrobiopterin. Tetrahydrobiopterin + NADP+ <=> 7,8-Dihydrobiopterin + NADPH + H+ (R11765, EC 1.5.1.3). Catalysed by dihydrofolate reductase: KM029_13680.
THF-polyglutamate <=> THF-polyglutamate. ATP + THF-polyglutamate(n) + L-Glutamate <=> ADP + Orthophosphate + THF-polyglutamate(n+1) (R04241, EC 6.3.2.17). Catalysed by dihydrofolate synthase / folylpolyglutamate synthase: KM029_07070.

Modules complete in this genome:
Tetrahydrofolate biosynthesis, GTP => THF (M00126)
Adenine ribonucleotide biosynthesis, IMP => ADP,ATP (M00049)
Pyrimidine ribonucleotide biosynthesis, UMP => UDP/UTP,CDP/CTP (M00052)
C1-unit interconversion, prokaryotes (M00140)
NAD biosynthesis, aspartate => quinolinate => NAD (M00115)
Pantothenate biosynthesis, valine/L-aspartate => pantothenate (M00119)
Coenzyme A biosynthesis, pantothenate => CoA (M00120)
Heme biosynthesis, plants and bacteria, glutamate => heme (M00121)
Cobalamin biosynthesis, cobyrinate a,c-diamide => cobalamin (M00122)
Biotin biosynthesis, pimeloyl-ACP/CoA => biotin (M00123)
Lipoic acid biosynthesis, plants and bacteria, octanoyl-ACP => dihydrolipoyl-E2/H (M00881)
